A KEGG organism pathway
Organism: Erythrobacter sp. SDW2 (Prokaryotes > Bacteria > Alphaproteobacteria > Erythrobacter)
Genes are placed on KEGG's reference pathway by orthology. The organism may not use every step.
Only part of this genome's gene assignments is listed here.

Reaction sequence 1 (genes listed for only part of it)
1. UDP => dUDP. Reaction R02018.
2. dUDP <=> dUTP. ATP + dUDP <=> ADP + dUTP (R02331, EC 2.7.4.6). Catalysed by nucleoside-diphosphate kinase: ndk (LY632_05925).
3. dUTP => dUMP. dUTP + H2O <=> dUMP + Diphosphate (R02100, EC 3.6.1.23). Catalysed by dUTP diphosphatase: dut (LY632_14240).
4. dUMP => dTMP. dUMP + 5,10-Methylenetetrahydrofolate <=> Dihydrofolate + dTMP (R02101, EC 2.1.1.45). Catalysed by thymidylate synthase: thyA (LY632_09615).
5. dTMP => dTDP. ATP + dTMP <=> ADP + dTDP (R02094, EC 2.7.4.9). Catalysed by dTMP kinase: tmk (LY632_08565).
6. dTDP <=> dTTP. ATP + dTDP <=> ADP + dTTP (R02093, EC 2.7.4.6). Catalysed by nucleoside-diphosphate kinase: ndk.

Reaction sequence 2 (genes listed for only part of it)
1. UMP <=> UDP. ATP + UMP <=> ADP + UDP (R00158, EC 2.7.4.22). Catalysed by uridylate kinase: pyrH (LY632_10480).
2. UDP <=> UTP. ATP + UDP <=> ADP + UTP (R00156, EC 2.7.4.6). Catalysed by nucleoside-diphosphate kinase: ndk.
3. UTP => CTP. Reaction R00571 or R00573.
4. CTP <=> CDP. ATP + CDP <=> ADP + CTP (R00570, EC 2.7.4.6). Catalysed by nucleoside-diphosphate kinase: ndk.

Further reactions
- L-Glutamine => Carbamoyl phosphate. 2 ATP + L-Glutamine + HCO3- + H2O <=> 2 ADP + Orthophosphate + L-Glutamate + Carbamoyl phosphate (R00575, EC 6.3.5.5). Catalysed by carbamoyl-phosphate synthase large subunit: carB (LY632_09060); carbamoyl-phosphate synthase small subunit: carA (LY632_09070).
- Orotate + 5-Phospho-alpha-D-ribose 1-diphosphate <=> Orotidine 5'-phosphate. Orotidine 5'-phosphate + Diphosphate <=> Orotate + 5-Phospho-alpha-D-ribose 1-diphosphate (R01870, EC 2.4.2.10). Catalysed by orotate phosphoribosyltransferase: pyrE (LY632_11475).
- Orotidine 5'-phosphate => UMP. Orotidine 5'-phosphate <=> UMP + CO2 (R00965, EC 4.1.1.23). Catalysed by orotidine-5'-phosphate decarboxylase: pyrF (LY632_07215).
- 3-Oxopropanoate => 3-Hydroxypropanoate. 3-Hydroxypropanoate + NADP+ <=> 3-Oxopropanoate + NADPH + H+ (R09289, EC 1.1.1.-). Catalysed by 3-hydroxypropanoate dehydrogenase: LY632_06335.
- UMP => Uridine. UMP + H2O <=> Uridine + Orthophosphate (R00963, EC 3.1.3.5). Catalysed by 5'/3'-nucleotidase: surE (LY632_13240).
- dUMP => dUDP. ATP + dUMP <=> ADP + dUDP (R02098, EC 2.7.4.9). Catalysed by dTMP kinase: tmk.
- dUMP => Deoxyuridine. dUMP + H2O <=> Deoxyuridine + Orthophosphate (R02102, EC 3.1.3.5). Catalysed by 5'/3'-nucleotidase: surE.
- Deoxyuridine => dUMP. ATP + Deoxyuridine <=> ADP + dUMP (R02099, EC 2.7.1.21). Catalysed by thymidine kinase: LY632_10825.
- dTMP => Thymidine. dTMP + H2O <=> Thymidine + Orthophosphate (R01569, EC 3.1.3.5). Catalysed by 5'/3'-nucleotidase: surE.
- Thymidine => dTMP. ATP + Thymidine <=> ADP + dTMP (R01567, EC 2.7.1.21). Catalysed by thymidine kinase: LY632_10825.
- dTTP => dTMP. dTTP + H2O <=> dTMP + Diphosphate (R11323, EC 3.6.1.9). Catalysed by nucleoside triphosphate diphosphatase: mazG (LY632_08530).
- UTP => UMP. UTP + H2O <=> UMP + Diphosphate (R00662, EC 3.6.1.9). Catalysed by nucleoside triphosphate diphosphatase: mazG.
- CTP => CMP. CTP + H2O <=> CMP + Diphosphate (R00515, EC 3.6.1.9). Catalysed by nucleoside triphosphate diphosphatase: mazG.
- CMP => Cytidine. CMP + H2O <=> Cytidine + Orthophosphate (R00511, EC 3.1.3.5). Catalysed by 5'/3'-nucleotidase: surE.
- CMP <=> CDP. ATP + CMP <=> ADP + CDP (R00512, EC 2.7.4.25). Catalysed by CMP/dCMP kinase: cmk (LY632_07300).
- dCDP <=> dCTP. ATP + dCDP <=> ADP + dCTP (R02326, EC 2.7.4.6). Catalysed by nucleoside-diphosphate kinase: ndk.
- dCMP => Deoxycytidine. dCMP + H2O <=> Deoxycytidine + Orthophosphate (R01664, EC 3.1.3.5). Catalysed by 5'/3'-nucleotidase: surE.
- dCMP <=> dCDP. ATP + dCMP <=> ADP + dCDP (R01665, EC 2.7.4.25). Catalysed by CMP/dCMP kinase: cmk.
- 2'-Deoxy-5-hydroxymethylcytidine-5'-diphosphate => 2'-Deoxy-5-hydroxymethylcytidine-5'-triphosphate. 2'-Deoxy-5-hydroxymethylcytidine-5'-diphosphate + ATP <=> 2'-Deoxy-5-hydroxymethylcytidine-5'-triphosphate + ADP (R00139, EC 2.7.4.6). Catalysed by nucleoside-diphosphate kinase: ndk.
- dCTP => dUTP. dCTP + H2O <=> dUTP + Ammonia (R02325, EC 3.5.4.13). Catalysed by dCTP deaminase: dcd (LY632_04135).
- 3'-UMP => Uridine. 3'-UMP + H2O <=> Uridine + Orthophosphate (R01877, EC 3.1.3.6). Catalysed by 5'/3'-nucleotidase: surE.
- 3'-CMP => Cytidine. 3'-CMP + H2O <=> Cytidine + Orthophosphate (R02370, EC 3.1.3.6). Catalysed by 5'/3'-nucleotidase: surE.

The pathway described above: Pyrimidine metabolism - Erythrobacter sp. SDW2
KEGG pathway erys00240
Class: Metabolism > Nucleotide metabolism

Modules complete in this genome
- Pyrimidine deoxyribonucleotide biosynthesis, UDP => dTTP (M00938)
